Phosphatidylcholine Biosynthesis PC(14:0/22:1(13Z)) (SMP0086752, PW087771)

Organism: Rattus norvegicus
Category: Metabolite Pathway / Metabolic
Propagated by homology from PW015108

Summary:
Phosphatidylcholines (PC) are a class of phospholipids that incorporate a phosphocholine headgroup into a diacylglycerol backbone. They are the most abundant phospholipid in eukaryotic cell membranes and has both structural and signalling roles. In eukaryotes, there exist two phosphatidylcholine biosynthesis pathways: the Kennedy pathway and the methylation pathway. The Kennedy pathway begins with the direct phosphorylation of free choline into phosphocholine followed by conversion into CDP-choline and subsequently phosphatidylcholine. It is the major synthesis route in animals. The methylation pathway involves the 3 successive methylations of phosphatidylethanolamine to form phosphatidylcholine. The first reaction of the Kennedy pathway involves the cytosol-localized enzyme choline/ethanolamine kinase catalyzing the conversion of choline into phosphocholine. Second, choline-phosphate cytidylyltransferase, localized to the endoplasmic reticulum membrane, catalyzes the conversion of phosphocholine to CDP-choline. Last, choline/ethanolaminephosphotransferase catalyzes phosphatidylcholine biosynthesis from CDP-choline. It requires either magnesium or manganese ions as cofactors. A parallel Kennedy pathway forms phosphatidylethanolamine from ethanolamine - the only difference being a different enzyme, ethanolamine-phosphate cytidylyltransferase, catalyzing the second step. Phosphatidylethanolamine is also synthesized from phosphatidylserine in the mitochondrial membrane by phosphatidylserine decarboxylase. Phosphatidylethanolamine funnels into the methylation pathway in which phosphatidylethanolamine N-methyltransferase (PEMT) then catalyzes three sequential N-methylation steps to convert phosphatidylethanolamine to phosphatidylcholine. PEMT uses S-adenosyl-L-methionine as a methyl donor.

Proteins:
Phosphatidylethanolamine N-methyltransferase (Pemt, Q08388); Phosphatidylserine decarboxylase proenzyme, mitochondrial (Pisd, D3ZAW2); Choline-phosphate cytidylyltransferase A (Pcyt1a, P19836); Ethanolamine-phosphate cytidylyltransferase (Pcyt2, O88637); Choline kinase alpha (Chka, Q01134); Cholinephosphotransferase 1 (Chpt1, Q66H21)

Metabolites:
Adenosine diphosphate; Adenosine triphosphate; CDP-Choline; CDP-Ethanolamine; Carbon dioxide; Choline; Cytidine monophosphate; Cytidine triphosphate; DG(14:0/22:1(13Z)/0:0); Ethanolamine; Hydrogen Ion; O-Phosphoethanolamine; PC(14:0/22:1(13Z)); PE(14:0/22:1(13Z)); PE-NMe(14:0/22:1(13Z)); PE-NMe2(14:0/22:1(13Z)); PS(14:0/22:1(13Z)); Phosphorylcholine; Pyrophosphate; S-Adenosylhomocysteine; S-Adenosylmethionine

Reactions:
1. PS(14:0/22:1(13Z)) => PE(14:0/22:1(13Z)) + Carbon dioxide; enzyme: Phosphatidylserine decarboxylase proenzyme, mitochondrial (Pisd)
2. Transport: PE(14:0/22:1(13Z)) [Endoplasmic Reticulum Membrane] => PE(14:0/22:1(13Z)) [Mitochondrial membrane]
3. Transport: PE(14:0/22:1(13Z)) [Mitochondrial Inner Membrane] => PE(14:0/22:1(13Z)) [Mitochondrial membrane]
4. PE(14:0/22:1(13Z)) + S-Adenosylmethionine => S-Adenosylhomocysteine + PE-NMe(14:0/22:1(13Z)); enzyme: Phosphatidylethanolamine N-methyltransferase (Pemt)
5. PE-NMe(14:0/22:1(13Z)) + S-Adenosylmethionine => S-Adenosylhomocysteine + PE-NMe2(14:0/22:1(13Z)); enzyme: Phosphatidylethanolamine N-methyltransferase (Pemt); EC 2.1.1.71
6. S-Adenosylmethionine + PE-NMe2(14:0/22:1(13Z)) => S-Adenosylhomocysteine + PC(14:0/22:1(13Z)); enzyme: Phosphatidylethanolamine N-methyltransferase (Pemt); EC 2.1.1.71
7. Transport: PC(14:0/22:1(13Z)) [Endoplasmic Reticulum Membrane] => PC(14:0/22:1(13Z)) [Mitochondrial membrane]
8. Ethanolamine + Adenosine triphosphate => Adenosine diphosphate + Hydrogen Ion + O-Phosphoethanolamine; enzyme: Choline/ethanolamine kinase (Chka); EC 2.7.1.82
9. Cytidine triphosphate + O-Phosphoethanolamine => CDP-Ethanolamine + Pyrophosphate; enzyme: Ethanolamine-phosphate cytidylyltransferase (Pcyt2); EC 2.7.7.14
10. CDP-Ethanolamine + DG(14:0/22:1(13Z)/0:0) => Cytidine monophosphate + PE(14:0/22:1(13Z)); enzyme: Cholinephosphotransferase 1 (Chpt1)
11. Choline + Adenosine triphosphate => Adenosine diphosphate + Phosphorylcholine; enzyme: Choline/ethanolamine kinase (Chka)
12. Cytidine triphosphate + Phosphorylcholine => CDP-Choline + Pyrophosphate; enzyme: Choline-phosphate cytidylyltransferase (Pcyt1a); EC 2.7.7.15
13. CDP-Choline + DG(14:0/22:1(13Z)/0:0) => Cytidine monophosphate + Hydrogen Ion + PC(14:0/22:1(13Z)); enzyme: Cholinephosphotransferase 1 (Chpt1)

References:
PMID 10493918, PMID 15489334, PMID 22673903, PMID 2166941, PMID 8381041